One subsystem of 1089544.3 (emmamglass/ProbioticsAndWomensHealth), a genome-scale metabolic model of Amycolatopsis benzoatilytica AK 16/65: 5 reactions and 8 genes.
The model file names no subsystems; reactions are grouped by the subsystem or pathway that their identifiers have in BiGG, VMH, KEGG or MetaCyc, so a group may be only a fragment of its pathway.
The model names genes by KEGG entries, such as amyc:CU254_10205. These are probably homologs, not this organism's own genes.

reaction | equation | compartment | EC | gene rule | PMID
3alpha,7alpha-dihydroxy-5beta-cholestanoyl-CoA 25-epimerase | (25R)-3alpha,7alpha-Dihydroxy-5beta-cholestanoyl-CoA <=> (25S)-3alpha,7alpha-Dihydroxy-5beta-cholestanoyl-CoA | cytosol | 5.1.99.4 | amyc:CU254_10205 or lbf:LBF_2808 or amyc:CU254_13710 or svi:Svir_23620 or kab:B7C62_32530 or doe:DENOEST_2576 or psuu:Psuf_000870 | -
3alpha,7alpha,12alpha-trihydroxy-5beta-cholestan-26-oyl-CoA25-epimerase | (25R)-3alpha,7alpha,12alpha-Trihydroxy-5beta-cholestan-26-oyl-CoA <=> (25S)-3alpha,7alpha,12alpha-Trihydroxy-5beta-cholestan-26-oyl-CoA | cytosol | 5.1.99.4 | amyc:CU254_10205 or lbf:LBF_2808 or amyc:CU254_13710 or svi:Svir_23620 or kab:B7C62_32530 or doe:DENOEST_2576 or psuu:Psuf_000870 | -
3Alpha,7Alpha,24-Trihydroxy-5Beta-Cholestanoyl-Coa Hydro-Lyase [3Alpha,7Alpha-Dihydroxy-5Beta-Cholest-24-Enoyl-Coa-Forming] | 3alpha,7alpha-Dihydroxy-5beta-cholest-24-enoyl-CoA + H2O <=> 3alpha,7alpha,24-Trihydroxy-5beta-cholestanoyl-CoA | cytosol | 4.2.1.107 | pcay:FRD00_09620 | -
(24R,25R)-3alpha,7alpha,12alpha,24-tetrahydroxy-5beta-cholestanoyl-CoA hydro-lyase | (24R,25R)-3alpha,7alpha,12alpha,24-Tetrahydroxy-5beta-cholestan-26- oyl-CoA <=> 3alpha,7alpha,12alpha-Trihydroxy-5beta-cholest-24-enoyl-CoA + H2O | cytosol | 4.2.1.107 | pcay:FRD00_09620 | -
3alpha,7alpha,12alpha,24-tetrahydroxy-5beta-cholestanoyl-CoA:NAD+ oxidoreductase | NAD + (24R,25R)-3alpha,7alpha,12alpha,24-Tetrahydroxy-5beta-cholestan-26- oyl-CoA <=> 3alpha,7alpha,12alpha-Trihydroxy-5beta-24-oxocholestanoyl-CoA + NADH + H+ | cytosol | 1.1.1.35 | pcay:FRD00_09620 | -

Genes: amyc:CU254_10205, lbf:LBF_2808, amyc:CU254_13710, svi:Svir_23620, kab:B7C62_32530, doe:DENOEST_2576, psuu:Psuf_000870, pcay:FRD00_09620

Subsystem: Primary bile acid biosynthesis